Degradation of aromatic compounds - Enterococcus lactis
KEGG pathway elac01220
Organism: Enterococcus lactis (Prokaryotes > Bacteria > Bacilli > Enterococcus)
Genes are placed on KEGG's reference pathway by orthology. The organism may not use every step.
Class: Pathway map

Reactions
* Catechol => 2-Hydroxymuconate semialdehyde. Catechol + Oxygen <=> 2-Hydroxymuconate semialdehyde (R00816, EC 1.13.11.2). Catalysed by catechol 2,3-dioxygenase: I4Q40_10990.
* 2-Hydroxymuconate <=> gamma-Oxalocrotonate (R03966, EC 5.3.2.6). Catalysed by 4-oxalocrotonate tautomerase: I4Q40_08895.
* Acetaldehyde => Acetyl-CoA. Acetaldehyde + CoA + NAD+ <=> Acetyl-CoA + NADH + H+ (R00228, EC 1.2.1.10). Catalysed by acetaldehyde dehydrogenase / alcohol dehydrogenase: adhE (I4Q40_01140).
* 4-Methylcatechol => 2-Hydroxy-5-methyl-cis,cis-muconic semialdehyde. 4-Methylcatechol + Oxygen <=> 2-Hydroxy-5-methyl-cis,cis-muconic semialdehyde (R05295, EC 1.13.11.2). Catalysed by catechol 2,3-dioxygenase: I4Q40_10990.
* 2-Hydroxy-5-methyl-cis,cis-muconate <=> 2-Oxo-5-methyl-cis-muconate (R05389, EC 5.3.2.6). Catalysed by 4-oxalocrotonate tautomerase: I4Q40_08895.
* 2,3-Dihydroxytoluene => 2-Hydroxy-6-keto-2,4-heptadienoate. 2,3-Dihydroxytoluene + Oxygen <=> 2-Hydroxy-6-keto-2,4-heptadienoate (R04089, EC 1.13.11.2). Catalysed by catechol 2,3-dioxygenase: I4Q40_10990.
* 3-Vinylcatechol => 2-Hydroxy-6-oxoocta-2,4,7-trienoate. 3-Vinylcatechol + Oxygen <=> 2-Hydroxy-6-oxoocta-2,4,7-trienoate (R05404, EC 1.13.11.2). Catalysed by catechol 2,3-dioxygenase: I4Q40_10990.
* 1-Hydroxymethylnaphthalene => 1-Naphthaldehyde. 1-Hydroxymethylnaphthalene + NAD+ <=> 1-Naphthaldehyde + NADH + H+ (R06917, EC 1.1.1.1). Catalysed by S-(hydroxymethyl)glutathione dehydrogenase / alcohol dehydrogenase: I4Q40_01755; acetaldehyde dehydrogenase / alcohol dehydrogenase: adhE.
* (2-Naphthyl)methanol => 2-Naphthaldehyde. (2-Naphthyl)methanol + NAD+ <=> 2-Naphthaldehyde + NADH + H+ (R06927, EC 1.1.1.1). Catalysed by S-(hydroxymethyl)glutathione dehydrogenase / alcohol dehydrogenase: I4Q40_01755; acetaldehyde dehydrogenase / alcohol dehydrogenase: adhE.
